Cardiolipin Biosynthesis CL(13:0/i-14:0/i-16:0/i-16:0) (SMP0272051)

Organism: Mus musculus
Category: Metabolite Pathway / Metabolic

Description
Cardiolipin (CL) is an important component of the inner mitochondrial membrane where it constitutes about 20% of the total lipid composition. It is essential for the optimal function of numerous enzymes that are involved in mitochondrial energy metabolism (Wikipedia). Cardiolipin biosynthesis occurs mainly in the mitochondria, but there also exists an alternative synthesis route for CDP-diacylglycerol that takes place in the endoplasmic reticulum. This second route may supplement this pathway. All membrane-localized enzymes are coloured dark green in the image. First, dihydroxyacetone phosphate (or glycerone phosphate) from glycolysis is used by the cytosolic enzyme glycerol-3-phosphate dehydrogenase [NAD(+)] to synthesize sn-glycerol 3-phosphate. Second, the mitochondrial outer membrane enzyme glycerol-3-phosphate acyltransferase esterifies an acyl-group to the sn-1 position of sn-glycerol 3-phosphate to form 1-acyl-sn-glycerol 3-phosphate (lysophosphatidic acid or LPA). Third, the enzyme 1-acyl-sn-glycerol-3-phosphate acyltransferase converts LPA into phosphatidic acid (PA or 1,2-diacyl-sn-glycerol 3-phosphate) by esterifying an acyl-group to the sn-2 position of the glycerol backbone. PA is then transferred to the inner mitochondrial membrane to continue cardiolipin synthesis. Fourth, magnesium-dependent phosphatidate cytidylyltransferase catalyzes the conversion of PA into CDP-diacylglycerol. Fifth, CDP-diacylglycerol--glycerol-3-phosphate 3-phosphatidyltransferase synthesizes phosphatidylglycerophosphate (PGP). Sixth, phosphatidylglycerophosphatase and protein-tyrosine phosphatase dephosphorylates PGP to form phosphatidylglycerol (PG). Last, cardiolipin synthase catalyzes the synthesis of cardiolipin by transferring a phosphatidyl group from a second CDP-diacylglycerol to PG. It requires a divalent metal cation cofactor.

References
PMID 3027100, PMID 3755721, PMID 3015943, PMID 1721057, PMID 16682971, PMID 16141072